Aminobenzoate degradation in Gardnerella vaginalis
Subsystem of 2702.96 (emmamglass/bacterialvaginosis_interactions), a genome-scale metabolic model of Gardnerella vaginalis. It holds 3 reactions and 3 genes.
The model file names no subsystems; reactions are grouped by the subsystem or pathway that their identifiers have in BiGG, VMH, KEGG or MetaCyc, so a group may be only a fragment of its pathway.
Identifiers like vei:Veis_0353 are KEGG genes, often of other species, which seem to stand in for this genome's matching genes.

1. nitrosobenzene:NADP+ oxidoreductase, EC 1.7.1.-
   Nitrobenzol + NADPH + H+ ⇌ Nitrosobenzene + H2O + NADP  (cytosol)
   Genes: ag:AAK26512

2. hydroxylaminobenzene:NADP+ oxidoreductase, EC 1.7.1.-
   NADPH + H+ + Nitrosobenzene ⇌ N-Hydroxyarylamine + NADP  (cytosol)
   Genes: ag:AAK26512

3. Acylamide aminohydrolase, EC 3.5.1.4
   Benzamide + H2O → Benzoate + NH3  (cytosol)
   Genes: vei:Veis_0353 or lagg:B0E33_10030